# Biosynthesis of cofactors - Saccharolobus islandicus L.D.8.5
KEGG pathway sii01240
Organism: Saccharolobus islandicus L.D.8.5 (Prokaryotes > Archaea > Thermoproteota > Saccharolobus)
Derived from the reference map by orthology, which does not show that the pathway is active here.
Only part of this genome's gene assignments is listed here.
Class: Pathway map

De novo pyrimidine biosynthesis, glutamine (+ PRPP) => UMP (module M00051, complete in this genome)
1) L-Glutamine => Carbamoyl phosphate. 2 ATP + L-Glutamine + HCO3- + H2O <=> 2 ADP + Orthophosphate + L-Glutamate + Carbamoyl phosphate (R00575, EC 6.3.5.5). Catalysed by carbamoyl-phosphate synthase large subunit: LD85_1700; carbamoyl-phosphate synthase small subunit: LD85_1701.
2) Carbamoyl phosphate => N-Carbamoyl-L-aspartate. Carbamoyl phosphate + L-Aspartate <=> Orthophosphate + N-Carbamoyl-L-aspartate (R01397, EC 2.1.3.2). Catalysed by aspartate carbamoyltransferase catalytic subunit: LD85_1725; aspartate carbamoyltransferase regulatory subunit: LD85_1726.
3) N-Carbamoyl-L-aspartate => (S)-Dihydroorotate. (S)-Dihydroorotate + H2O <=> N-Carbamoyl-L-aspartate (R01993, EC 3.5.2.3). Catalysed by dihydroorotase: LD85_1728.
4) (S)-Dihydroorotate => Orotate. (S)-Dihydroorotate + Fumarate <=> Orotate + Succinate (R01867, EC 1.3.98.1). Catalysed by dihydroorotate dehydrogenase (fumarate): LD85_1729.
5) Orotate + 5-Phospho-alpha-D-ribose 1-diphosphate => Orotidine 5'-phosphate. Orotidine 5'-phosphate + Diphosphate <=> Orotate + 5-Phospho-alpha-D-ribose 1-diphosphate (R01870, EC 2.4.2.10). Catalysed by orotate phosphoribosyltransferase: LD85_1724.
6) Orotidine 5'-phosphate => UMP. Orotidine 5'-phosphate <=> UMP + CO2 (R00965, EC 4.1.1.23). Catalysed by orotidine-5'-phosphate decarboxylase: LD85_1723.

Pyrimidine ribonucleotide biosynthesis, UMP => UDP/UTP,CDP/CTP (module M00052, complete in this genome)
1) UMP <=> UDP. ATP + UMP <=> ADP + UDP (R00158, EC 2.7.4.22). Catalysed by uridylate kinase: LD85_1358.
2) UDP <=> UTP. ATP + UDP <=> ADP + UTP (R00156, EC 2.7.4.6). Catalysed by nucleoside-diphosphate kinase: LD85_2129.
3) UTP => CTP. ATP + UTP + Ammonia <=> ADP + Orthophosphate + CTP (R00571, EC 6.3.4.2). Catalysed by CTP synthase: LD85_2192. Alternatively: ATP + UTP + L-Glutamine + H2O <=> ADP + Orthophosphate + CTP + L-Glutamate (R00573, EC 6.3.4.2). Catalysed by CTP synthase: LD85_2192.
4) CTP <=> CDP. ATP + CDP <=> ADP + CTP (R00570, EC 2.7.4.6). Catalysed by nucleoside-diphosphate kinase: LD85_2129.

Molybdenum cofactor biosynthesis, GTP => molybdenum cofactor (module M00880, complete in this genome)
1) GTP => (8S)-3',8-Cyclo-7,8-dihydroguanosine 5'-triphosphate. GTP + S-Adenosyl-L-methionine + Reduced acceptor <=> (8S)-3',8-Cyclo-7,8-dihydroguanosine 5'-triphosphate + 5'-Deoxyadenosine + L-Methionine + Acceptor (R09394, EC 4.1.99.22). Catalysed by GTP 3',8-cyclase: LD85_1998.
2) (8S)-3',8-Cyclo-7,8-dihydroguanosine 5'-triphosphate => Precursor Z. (8S)-3',8-Cyclo-7,8-dihydroguanosine 5'-triphosphate + H2O <=> Precursor Z + Diphosphate (R11372, EC 4.6.1.17). Catalysed by cyclic pyranopterin monophosphate synthase: LD85_1495.
3) Precursor Z => Molybdopterin. Precursor Z + 2 Thiocarboxy-[sulfur-carrier protein] <=> Molybdopterin + 2 Sulfur-carrier protein (R09395, EC 2.8.1.12). Catalysed by MoaE-MoaD fusion protein: LD85_0190.
4) Molybdopterin => Adenylated molybdopterin. ATP + Molybdopterin <=> Diphosphate + Adenylated molybdopterin (R09726, EC 2.7.7.75). Catalysed by molybdopterin adenylyltransferase: LD85_2363.
5) Adenylated molybdopterin => Molybdoenzyme molybdenum cofactor. Adenylated molybdopterin + Molybdate <=> Molybdoenzyme molybdenum cofactor + AMP + H2O (R09735, EC 2.10.1.1). Catalysed by molybdopterin molybdotransferase: LD85_1669.

Adenine ribonucleotide biosynthesis, IMP => ADP,ATP (module M00049, complete in this genome)
1) IMP => N6-(1,2-Dicarboxyethyl)-AMP. GTP + IMP + L-Aspartate <=> GDP + Orthophosphate + N6-(1,2-Dicarboxyethyl)-AMP (R01135, EC 6.3.4.4). Catalysed by adenylosuccinate synthase: LD85_2117.
2) N6-(1,2-Dicarboxyethyl)-AMP => AMP. N6-(1,2-Dicarboxyethyl)-AMP <=> Fumarate + AMP (R01083, EC 4.3.2.2). Catalysed by adenylosuccinate lyase: LD85_2120.
3) AMP => ADP. ATP + AMP <=> 2 ADP (R00127, EC 2.7.4.3). Catalysed by adenylate kinase: LD85_1649; adenylate kinase: LD85_1901.
4) ADP => ATP. ATP + NDP <=> ADP + Nucleoside triphosphate (R00331, EC 2.7.4.6). Catalysed by nucleoside-diphosphate kinase: LD85_2129.

Cobalamin biosynthesis, anaerobic, uroporphyrinogen III => sirohydrochlorin => cobyrinate a,c-diamide (module M00924, partly present)
1) Uroporphyrinogen III => Precorrin 2. Reaction R03194.
2) Precorrin 2 => Sirohydrochlorin. Precorrin 2 + NAD+ <=> Sirohydrochlorin + NADH + H+ (R03947, EC 1.3.1.76). Catalysed by precorrin-2 dehydrogenase: LD85_2216.
3) Sirohydrochlorin => Cobalt-sirohydrochlorin. Sirohydrochlorin + Cobalt ion <=> Cobalt-sirohydrochlorin + 2 H+ (R05807, EC 4.99.1.3). Catalysed by sirohydrochlorin cobaltochelatase: LD85_1951.
4) Cobalt-sirohydrochlorin => Cobalt-factor III. Cobalt-sirohydrochlorin + S-Adenosyl-L-methionine <=> Cobalt-factor III + S-Adenosyl-L-homocysteine (R05808, EC 2.1.1.151). Catalysed by precorrin-2/cobalt-factor-2 C20-methyltransferase: LD85_0110.
5) Cobalt-factor III => Cobalt-precorrin 4. S-Adenosyl-L-methionine + Cobalt-factor III + Reduced acceptor <=> S-Adenosyl-L-homocysteine + Cobalt-precorrin 4 + Acceptor (R11580, EC 2.1.1.272). Catalysed by precorrin-3B C17-methyltransferase / cobalt-factor III methyltransferase: LD85_0113.
6) Cobalt-precorrin 4 => Cobalt-precorrin 5A. Cobalt-precorrin 4 + S-Adenosyl-L-methionine <=> Cobalt-precorrin 5A + S-Adenosyl-L-homocysteine (R05810, EC 2.1.1.271). Catalysed by precorrin-4/cobalt-precorrin-4 C11-methyltransferase: LD85_0109.
7) Cobalt-precorrin 5A => Cobalt-precorrin 5B. Cobalt-precorrin 5A + H2O <=> Cobalt-precorrin 5B + Acetaldehyde (R07772, EC 3.7.1.12). Catalysed by cobalt-precorrin 5A hydrolase: LD85_2260.
8) Cobalt-precorrin 5B => Cobalt-precorrin 6. Cobalt-precorrin 5B + S-Adenosyl-L-methionine <=> Cobalt-precorrin 6 + S-Adenosyl-L-homocysteine (R07773, EC 2.1.1.195). Catalysed by cobalt-precorrin-5B (C1)-methyltransferase: LD85_0112.
9) Cobalt-precorrin 6 => Cobalt-dihydro-precorrin 6. Reaction R05812.
10) Cobalt-dihydro-precorrin 6 => Cobalt-precorrin 7. Cobalt-dihydro-precorrin 6 + S-Adenosyl-L-methionine <=> Cobalt-precorrin 7 + S-Adenosyl-L-homocysteine + CO2 (R07774, EC 2.1.1.196). Catalysed by cobalt-precorrin-6B (C15)-methyltransferase: LD85_0111.
11) Cobalt-precorrin 7 => Cobalt-precorrin 8. Cobalt-precorrin 7 + S-Adenosyl-L-methionine <=> Cobalt-precorrin 8 + S-Adenosyl-L-homocysteine (R07775, EC 2.1.1.289). Catalysed by cobalt-precorrin-7 (C5)-methyltransferase: LD85_0107.
12) Cobalt-precorrin 8 <=> Cobyrinate (R05814, EC 5.4.99.60). Catalysed by precorrin-8X/cobalt-precorrin-8 methylmutase: LD85_0114.
13) Cobyrinate => Cob(II)yrinate a,c diamide. Cobyrinate + 2 L-Glutamine + 2 ATP + 2 H2O <=> Cob(II)yrinate a,c diamide + 2 L-Glutamate + 2 ADP + 2 Orthophosphate (R05815, EC 6.3.5.11). Catalysed by cobyrinic acid a,c-diamide synthase: LD85_1956.

Heme biosynthesis, plants and bacteria, glutamate => heme (module M00121, partly present)
1) L-Glutamate => L-Glutamyl-tRNA(Glu). tRNA(Glu) + L-Glutamate + ATP <=> L-Glutamyl-tRNA(Glu) + Diphosphate + AMP (R05578, EC 6.1.1.17). Catalysed by glutamyl-tRNA synthetase: LD85_2296.
2) L-Glutamyl-tRNA(Glu) => (S)-4-Amino-5-oxopentanoate. L-Glutamyl-tRNA(Glu) + NADPH + H+ <=> (S)-4-Amino-5-oxopentanoate + tRNA(Glu) + NADP+ (R04109, EC 1.2.1.70). Catalysed by glutamyl-tRNA reductase: LD85_2215.
3) (S)-4-Amino-5-oxopentanoate => 5-Aminolevulinate. 5-Aminolevulinate <=> (S)-4-Amino-5-oxopentanoate (R02272, EC 5.4.3.8). Catalysed by glutamate-1-semialdehyde 2,1-aminomutase: LD85_2213.
4) 5-Aminolevulinate => Porphobilinogen. 2 5-Aminolevulinate <=> Porphobilinogen + 2 H2O (R00036, EC 4.2.1.24). Catalysed by porphobilinogen synthase: LD85_2214.
5) Porphobilinogen => Hydroxymethylbilane. 4 Porphobilinogen + H2O <=> Hydroxymethylbilane + 4 Ammonia (R00084, EC 2.5.1.61). Catalysed by hydroxymethylbilane synthase: LD85_2212.
6) Hydroxymethylbilane => Uroporphyrinogen III. Hydroxymethylbilane <=> Uroporphyrinogen III + H2O (R03165, EC 4.2.1.75). Catalysed by uroporphyrinogen-III synthase: LD85_2211.
7) Uroporphyrinogen III => Coproporphyrinogen III. Reaction R03197.
8) Coproporphyrinogen III => Protoporphyrinogen IX. Reaction R03220 or R06895.
9) Protoporphyrinogen IX => Protoporphyrin. Reaction R03222 or R09489 or R12605.
10) Protoporphyrin => Heme. Reaction R00310.

Riboflavin biosynthesis, fungi, GTP => riboflavin/FMN/FAD (module M00911, partly present)
1) GTP => 2,5-Diamino-6-(5-phospho-D-ribosylamino)pyrimidin-4(3H)-one. Reaction R00425.
2) 2,5-Diamino-6-(5-phospho-D-ribosylamino)pyrimidin-4(3H)-one => 2,5-Diamino-6-(5-phospho-D-ribitylamino)pyrimidin-4(3H)-one. 2,5-Diamino-6-(5-phospho-D-ribosylamino)pyrimidin-4(3H)-one + NADH + H+ <=> 2,5-Diamino-6-(5-phospho-D-ribitylamino)pyrimidin-4(3H)-one + NAD+ (R09375, EC 1.1.1.302). Catalysed by 2,5-diamino-6-(ribosylamino)-4(3H)-pyrimidinone 5'-phosphate reductase: LD85_0432. Alternatively: 2,5-Diamino-6-(5-phospho-D-ribosylamino)pyrimidin-4(3H)-one + NADPH + H+ <=> 2,5-Diamino-6-(5-phospho-D-ribitylamino)pyrimidin-4(3H)-one + NADP+ (R09376, EC 1.1.1.302). Catalysed by 2,5-diamino-6-(ribosylamino)-4(3H)-pyrimidinone 5'-phosphate reductase: LD85_0432.
3) 2,5-Diamino-6-(5-phospho-D-ribitylamino)pyrimidin-4(3H)-one => 5-Amino-6-(5'-phospho-D-ribitylamino)uracil. Reaction R09377.
4) 5-Amino-6-(5'-phospho-D-ribitylamino)uracil => 5-Amino-6-(1-D-ribitylamino)uracil. Reaction R07280.
5) New starting compound: D-Ribulose 5-phosphate => L-3,4-Dihydroxybutan-2-one 4-phosphate. D-Ribulose 5-phosphate <=> L-3,4-Dihydroxybutan-2-one 4-phosphate + Formate (R07281, EC 4.1.99.12). Catalysed by 3,4-dihydroxy 2-butanone 4-phosphate synthase: LD85_1958.
6) 5-Amino-6-(1-D-ribitylamino)uracil + L-3,4-Dihydroxybutan-2-one 4-phosphate => 6,7-Dimethyl-8-(D-ribityl)lumazine. 5-Amino-6-(1-D-ribitylamino)uracil + L-3,4-Dihydroxybutan-2-one 4-phosphate <=> 6,7-Dimethyl-8-(D-ribityl)lumazine + 2 H2O + Orthophosphate (R04457, EC 2.5.1.78). Catalysed by 6,7-dimethyl-8-ribityllumazine synthase: LD85_1960.
7) 6,7-Dimethyl-8-(D-ribityl)lumazine => Riboflavin. 2 6,7-Dimethyl-8-(D-ribityl)lumazine <=> Riboflavin + 5-Amino-6-(1-D-ribitylamino)uracil (R00066, EC 2.5.1.9). Catalysed by riboflavin synthase: LD85_1959.
8) Riboflavin => FMN. Reaction R00549.
9) FMN => FAD. Reaction R00161.

Coenzyme A biosynthesis, archaea, 2-oxoisovalerate => 4-phosphopantoate => CoA (module M00914, partly present)
1) 3-Methyl-2-oxobutanoic acid => 2-Dehydropantoate. 5,10-Methylenetetrahydrofolate + 3-Methyl-2-oxobutanoic acid + H2O <=> Tetrahydrofolate + 2-Dehydropantoate (R01226, EC 2.1.2.11). Catalysed by 3-methyl-2-oxobutanoate hydroxymethyltransferase: LD85_0195.
2) 2-Dehydropantoate => (R)-Pantoate. Reaction R02472.
3) (R)-Pantoate => (R)-4-Phosphopantoate. ATP + (R)-Pantoate <=> ADP + (R)-4-Phosphopantoate (R09378, EC 2.7.1.169). Catalysed by pantoate kinase: LD85_0193.
4) (R)-4-Phosphopantoate => D-4'-Phosphopantothenate. ATP + (R)-4-Phosphopantoate + beta-Alanine <=> AMP + Diphosphate + D-4'-Phosphopantothenate (R09379, EC 6.3.2.36). Catalysed by 4-phosphopantoate---beta-alanine ligase: LD85_0194.
5) D-4'-Phosphopantothenate => (R)-4'-Phosphopantothenoyl-L-cysteine. CTP + D-4'-Phosphopantothenate + L-Cysteine <=> CMP + Diphosphate + (R)-4'-Phosphopantothenoyl-L-cysteine (R04231, EC 6.3.2.5). Catalysed by phosphopantothenoylcysteine decarboxylase / phosphopantothenate---cysteine ligase: LD85_2150.
6) (R)-4'-Phosphopantothenoyl-L-cysteine => Pantetheine 4'-phosphate. (R)-4'-Phosphopantothenoyl-L-cysteine <=> Pantetheine 4'-phosphate + CO2 (R03269, EC 4.1.1.36). Catalysed by phosphopantothenoylcysteine decarboxylase / phosphopantothenate---cysteine ligase: LD85_2150.
7) Pantetheine 4'-phosphate => Dephospho-CoA. Reaction R03035.
8) Dephospho-CoA => CoA. GTP + Dephospho-CoA <=> GDP + CoA (R12608, EC 2.7.1.237). Catalysed by GTP-dependent dephospho-CoA kinase: LD85_1945.

NAD biosynthesis, aspartate => quinolinate => NAD (module M00115, partly present)
1) L-Aspartate => Iminoaspartate. L-Aspartate + Oxygen <=> Iminoaspartate + Hydrogen peroxide (R00481, EC 1.4.3.16). Catalysed by L-aspartate oxidase: LD85_1337.
2) Iminoaspartate => Quinolinate. Quinolinate + 2 H2O + Orthophosphate <=> Iminoaspartate + Glycerone phosphate (R04292, EC 2.5.1.72). Catalysed by quinolinate synthase: LD85_1336.
3) Quinolinate => Nicotinate D-ribonucleotide. Nicotinate D-ribonucleotide + Diphosphate + CO2 <=> Quinolinate + 5-Phospho-alpha-D-ribose 1-diphosphate (R03348, EC 2.4.2.19). Catalysed by nicotinate-nucleotide pyrophosphorylase (carboxylating): LD85_1338.
4) Nicotinate D-ribonucleotide => Deamino-NAD+. Reaction R03005.
5) Deamino-NAD+ => NAD+. ATP + Deamino-NAD+ + Ammonia <=> AMP + Diphosphate + NAD+ (R00189, EC 6.3.1.5). Catalysed by NAD+ synthase: LD85_3117.

Thiamine biosynthesis, archaea, AIR (+ NAD+) => TMP/TPP (module M00896, partly present)
1) Glycine + NAD+ => ADP-5-ethyl-4-methylthiazole-2-carboxylate. NAD+ + Glycine + Hydrogen sulfide <=> Nicotinamide + ADP-5-ethyl-4-methylthiazole-2-carboxylate + 3 H2O (R12026, EC 2.4.2.59). Catalysed by sulfide-dependent adenosine diphosphate thiazole synthase: LD85_1927.
2) ADP-5-ethyl-4-methylthiazole-2-carboxylate => 2-(2-Carboxy-4-methylthiazol-5-yl)ethyl phosphate. Reaction R10711.
3) New starting compound: Aminoimidazole ribotide => 4-Amino-2-methyl-5-(phosphooxymethyl)pyrimidine. Reaction R03472.
4) 4-Amino-2-methyl-5-(phosphooxymethyl)pyrimidine => 4-Amino-5-hydroxymethyl-2-methylpyrimidine diphosphate. ATP + 4-Amino-2-methyl-5-(phosphooxymethyl)pyrimidine <=> ADP + 4-Amino-5-hydroxymethyl-2-methylpyrimidine diphosphate (R04509, EC 2.7.4.7). Catalysed by hydroxymethylpyrimidine kinase / phosphomethylpyrimidine kinase / thiamine-phosphate diphosphorylase: LD85_0189.
5) 4-Amino-5-hydroxymethyl-2-methylpyrimidine diphosphate + 2-(2-Carboxy-4-methylthiazol-5-yl)ethyl phosphate => Thiamin monophosphate. 4-Amino-5-hydroxymethyl-2-methylpyrimidine diphosphate + 2-(2-Carboxy-4-methylthiazol-5-yl)ethyl phosphate <=> Thiamin monophosphate + Diphosphate + CO2 (R10712, EC 2.5.1.3). Catalysed by hydroxymethylpyrimidine kinase / phosphomethylpyrimidine kinase / thiamine-phosphate diphosphorylase: LD85_0189; thiamine-phosphate diphosphorylase: LD85_2343.
6) Thiamin monophosphate => Thiamin diphosphate. ATP + Thiamin monophosphate <=> ADP + Thiamin diphosphate (R00617, EC 2.7.4.16). Catalysed by thiamine-monophosphate kinase: LD85_2121.

Heme biosynthesis, archaea, siroheme => heme (module M00847, partly present)
1) Siroheme => 12,18-Didecarboxysiroheme. Reaction R12000.
2) 12,18-Didecarboxysiroheme <=> Fe-coproporphyrin III (R12001). Catalysed by Fe-coproporphyrin III synthase: LD85_1156.
3) Fe-coproporphyrin III => Heme. Fe-coproporphyrin III + 2 S-Adenosyl-L-methionine <=> Heme + 2 CO2 + 2 5'-Deoxyadenosine + 2 L-Methionine (R12002, EC 1.3.98.6). Catalysed by AdoMet-dependent heme synthase: LD85_1155.

Lipoic acid biosynthesis, plants and bacteria, octanoyl-ACP => dihydrolipoyl-E2/H (module M00881, partly present)
1) Octanoyl-[acp] => [Lipoyl-carrier protein E2]-N6-octanoyl-L-lysine. Reaction R12427.
2) [Lipoyl-carrier protein E2]-N6-octanoyl-L-lysine => Enzyme N6-(dihydrolipoyl)lysine. [Lipoyl-carrier protein E2]-N6-octanoyl-L-lysine + [Fe-S] cluster scaffold protein carrying a [4Fe-4S]2+ cluster + 2 S-Adenosyl-L-methionine + 2 Reduced [2Fe-2S] ferredoxin + 8 H+ <=> Enzyme N6-(dihydrolipoyl)lysine + [Fe-S] cluster scaffold protein + 2 Hydrogen sulfide + 4 Fe2+ + 2 L-Methionine + 2 5'-Deoxyadenosine + 2 Oxidized [2Fe-2S] ferredoxin (R12423, EC 2.8.1.8). Catalysed by lipoyl synthase: LD85_2483.
3) From the substrate of step 1: Octanoyl-[acp] => [Glycine cleavage system H]-N6-octanoyl-L-lysine. Reaction R12428.
4) [Glycine cleavage system H]-N6-octanoyl-L-lysine => Dihydrolipoylprotein. [Glycine cleavage system H]-N6-octanoyl-L-lysine + [Fe-S] cluster scaffold protein carrying a [4Fe-4S]2+ cluster + 2 S-Adenosyl-L-methionine + 2 Reduced [2Fe-2S] ferredoxin + 8 H+ <=> Dihydrolipoylprotein + [Fe-S] cluster scaffold protein + 2 Hydrogen sulfide + 4 Fe2+ + 2 L-Methionine + 2 5'-Deoxyadenosine + 2 Oxidized [2Fe-2S] ferredoxin (R12424, EC 2.8.1.8). Catalysed by lipoyl synthase: LD85_2483.

Further reactions
- Precorrin 2 => Precorrin 3A. S-Adenosyl-L-methionine + Precorrin 2 <=> S-Adenosyl-L-homocysteine + Precorrin 3A + H+ (R03948, EC 2.1.1.130). Catalysed by precorrin-2/cobalt-factor-2 C20-methyltransferase: LD85_0110.
- Precorrin 3B => Precorrin 4. S-Adenosyl-L-methionine + Precorrin 3B <=> S-Adenosyl-L-homocysteine + Precorrin 4 (R05180, EC 2.1.1.131). Catalysed by precorrin-3B C17-methyltransferase / cobalt-factor III methyltransferase: LD85_0113.
- Precorrin 4 => Precorrin 5. S-Adenosyl-L-methionine + Precorrin 4 <=> S-Adenosyl-L-homocysteine + Precorrin 5 (R05181, EC 2.1.1.133). Catalysed by precorrin-4/cobalt-precorrin-4 C11-methyltransferase: LD85_0109.
- Precorrin 8X <=> Hydrogenobyrinate (R05177, EC 5.4.99.61). Catalysed by precorrin-8X/cobalt-precorrin-8 methylmutase: LD85_0114.
- Hydrogenobyrinate => Hydrogenobyrinate a,c diamide. Hydrogenobyrinate + 2 L-Glutamine + 2 ATP + 2 H2O <=> Hydrogenobyrinate a,c diamide + 2 Orthophosphate + 2 L-Glutamate + 2 ADP (R05224, EC 6.3.5.9). Catalysed by cobyrinic acid a,c-diamide synthase: LD85_1956.
- Adenylyl-[sulfur-carrier protein] => Thiocarboxy-[sulfur-carrier protein]. [Enzyme]-S-sulfanylcysteine + Adenylyl-[sulfur-carrier protein] + Reduced acceptor <=> AMP + Thiocarboxy-[sulfur-carrier protein] + [Enzyme]-cysteine + Acceptor (R07461, EC 2.8.1.4). Catalysed by tRNA uracil 4-sulfurtransferase: LD85_2027.
- Demethylmenaquinol => Menaquinol. Demethylmenaquinol + S-Adenosyl-L-methionine <=> Menaquinol + S-Adenosyl-L-homocysteine (R09736, EC 2.1.1.163). Catalysed by demethylmenaquinone methyltransferase / 2-methoxy-6-polyprenyl-1,4-benzoquinol methylase: LD85_0681, LD85_0793.
- 4-Hydroxybenzoate + all-trans-Polyprenyl diphosphate => 4-Hydroxy-3-polyprenylbenzoate. all-trans-Polyprenyl diphosphate + 4-Hydroxybenzoate <=> 4-Hydroxy-3-polyprenylbenzoate + Diphosphate (R05000, EC 2.5.1.39). Catalysed by 4-hydroxybenzoate polyprenyltransferase: LD85_2264.
- 4-Hydroxy-3-polyprenylbenzoate => 2-Polyprenylphenol. 2-Polyprenylphenol + CO2 <=> 4-Hydroxy-3-polyprenylbenzoate (R04985, EC 4.1.1.98). Catalysed by 4-hydroxy-3-polyprenylbenzoate decarboxylase: LD85_1451; flavin prenyltransferase: LD85_1926.
- 2-Methoxy-6-all-trans-polyprenyl-1,4-benzoquinol => 5-Methoxy-2-methyl-3-(all-trans-polyprenyl)benzene-1,4-diol. S-Adenosyl-L-methionine + 2-Methoxy-6-all-trans-polyprenyl-1,4-benzoquinol <=> S-Adenosyl-L-homocysteine + 5-Methoxy-2-methyl-3-(all-trans-polyprenyl)benzene-1,4-diol (R09737, EC 2.1.1.201). Catalysed by demethylmenaquinone methyltransferase / 2-methoxy-6-polyprenyl-1,4-benzoquinol methylase: LD85_0681, LD85_0793.
- Adenosyl cobyrinate a,c diamide => Adenosyl cobyrinate hexaamide. Adenosyl cobyrinate a,c diamide + 4 L-Glutamine + 4 ATP + 4 H2O <=> Adenosyl cobyrinate hexaamide + 4 L-Glutamate + 4 Orthophosphate + 4 ADP (R05225, EC 6.3.5.10). Catalysed by adenosylcobyric acid synthase: LD85_2400.
- Adenosyl cobyrinate hexaamide => Adenosyl cobinamide. ATP + Adenosyl cobyrinate hexaamide + (R)-1-Aminopropan-2-ol <=> ADP + Orthophosphate + Adenosyl cobinamide (R07302, EC 6.3.1.10). Catalysed by adenosylcobinamide-phosphate synthase: LD85_2398.
- Adenosyl cobyrinate hexaamide => Adenosyl cobinamide phosphate. Adenosyl cobyrinate hexaamide + D-1-Aminopropan-2-ol O-phosphate + ATP <=> Adenosyl cobinamide phosphate + ADP + Orthophosphate (R06529, EC 6.3.1.10). Catalysed by adenosylcobinamide-phosphate synthase: LD85_2398.
- Adenosine-GDP-cobinamide + alpha-Ribazole => Cobamide coenzyme. Cobamide coenzyme + GMP <=> Adenosine-GDP-cobinamide + alpha-Ribazole (R05223, EC 2.7.8.26). Catalysed by adenosylcobinamide-GDP ribazoletransferase: LD85_2399.
- D-Mannose 1-phosphate => GDP-mannose. GTP + D-Mannose 1-phosphate <=> Diphosphate + GDP-mannose (R00885, EC 2.7.7.13). Catalysed by mannose-1-phosphate guanylyltransferase: LD85_2043.
- D-Glucose 1-phosphate => UDP-glucose. UTP + D-Glucose 1-phosphate <=> Diphosphate + UDP-glucose (R00289, EC 2.7.7.9). Catalysed by UTP--glucose-1-phosphate uridylyltransferase: LD85_1085.
- UDP-glucose => UDP-glucuronate. UDP-glucose + H2O + 2 NAD+ <=> UDP-glucuronate + 2 NADH + 2 H+ (R00286, EC 1.1.1.22). Catalysed by UDPglucose 6-dehydrogenase: LD85_1086.
- beta-D-Glucuronoside => D-Glucuronate. H2O + beta-D-Glucuronoside <=> D-Glucuronate + Alcohol (R01478, EC 3.2.1.31). Catalysed by beta-glucuronidase: LD85_2610.
- Tetrahydrofolate => 5,10-Methylenetetrahydrofolate. 5,10-Methylenetetrahydrofolate + Glycine + H2O <=> Tetrahydrofolate + L-Serine (R00945, EC 2.1.2.1). Catalysed by glycine hydroxymethyltransferase: LD85_1791.
- D-Ribose 5-phosphate + D-Glyceraldehyde 3-phosphate + L-Glutamine => Pyridoxal phosphate. D-Ribose 5-phosphate + D-Glyceraldehyde 3-phosphate + L-Glutamine <=> Pyridoxal phosphate + L-Glutamate + 3 H2O + Orthophosphate (R10089, EC 4.3.3.6). Catalysed by pyridoxal 5'-phosphate synthase pdxS subunit: LD85_1767; pyridoxal 5'-phosphate synthase pdxT subunit: LD85_1766.
- Phylloquinone => Phylloquinol. Phylloquinone + NADH + H+ <=> Phylloquinol + NAD+ (R03816, EC 1.6.5.2). Catalysed by NAD(P)H dehydrogenase (quinone): LD85_2486.
- Heme => Heme O. Heme + H2O + trans,trans-Farnesyl diphosphate <=> Heme O + Diphosphate (R07411, EC 2.5.1.141). Catalysed by heme o synthase: LD85_1687.
- GTP => 7,8-Dihydroneopterin 3'-triphosphate. GTP + H2O <=> 7,8-Dihydroneopterin 3'-triphosphate + Formate (R00424, EC 3.5.4.16). Catalysed by GTP cyclohydrolase IA: LD85_1996.
- 4-Methyl-5-(2-phosphooxyethyl)thiazole + 4-Amino-5-hydroxymethyl-2-methylpyrimidine diphosphate => Thiamin monophosphate. 4-Amino-5-hydroxymethyl-2-methylpyrimidine diphosphate + 4-Methyl-5-(2-phosphooxyethyl)thiazole <=> Diphosphate + Thiamin monophosphate (R03223, EC 2.5.1.3). Catalysed by hydroxymethylpyrimidine kinase / phosphomethylpyrimidine kinase / thiamine-phosphate diphosphorylase: LD85_0189; thiamine-phosphate diphosphorylase: LD85_2343.
- Menaquinone => Menaquinol. Menaquinone + H+ + NADH <=> Menaquinol + NAD+ (R02964, EC 1.6.5.2). Catalysed by NAD(P)H dehydrogenase (quinone): LD85_2486.
- NAD+ => NADP+. ATP + NAD+ <=> ADP + NADP+ (R00104, EC 2.7.1.23). Catalysed by NAD+ kinase: LD85_0035.
- Thiamine => 5-(2-Hydroxyethyl)-4-methylthiazole + 4-Amino-5-hydroxymethyl-2-methylpyrimidine. Thiamine + H2O <=> 4-Amino-5-hydroxymethyl-2-methylpyrimidine + 5-(2-Hydroxyethyl)-4-methylthiazole + H+ (R02133, EC 3.5.99.2). Catalysed by thiaminase (transcriptional activator TenA): LD85_0023.
- 4-Amino-5-hydroxymethyl-2-methylpyrimidine => 4-Amino-2-methyl-5-(phosphooxymethyl)pyrimidine. ATP + 4-Amino-5-hydroxymethyl-2-methylpyrimidine <=> ADP + 4-Amino-2-methyl-5-(phosphooxymethyl)pyrimidine (R03471, EC 2.7.1.49). Catalysed by hydroxymethylpyrimidine kinase / phosphomethylpyrimidine kinase / thiamine-phosphate diphosphorylase: LD85_0189.
- Enzyme N6-(dihydrolipoyl)lysine <=> Enzyme N6-(lipoyl)lysine. Enzyme N6-(dihydrolipoyl)lysine + NAD+ <=> Enzyme N6-(lipoyl)lysine + NADH + H+ (R07618, EC 1.8.1.4). Catalysed by dihydrolipoyl dehydrogenase: LD85_1012, LD85_1222, LD85_3071.
- L-Methionine => S-Adenosyl-L-methionine. Orthophosphate + Diphosphate + S-Adenosyl-L-methionine <=> ATP + L-Methionine + H2O (R00177, EC 2.5.1.6). Catalysed by S-adenosylmethionine synthetase: LD85_2195.
- Nicotinate => Nicotinate D-ribonucleotide. Nicotinate D-ribonucleotide + Diphosphate + ADP + Orthophosphate <=> Nicotinate + 5-Phospho-alpha-D-ribose 1-diphosphate + ATP + H2O + H+ (R01724, EC 6.3.4.21). Catalysed by nicotinate phosphoribosyltransferase: LD85_2007.
- 5,6,7,8-Tetrahydromethanopterin => Tetrahydrosarcinapterin. ATP + 5,6,7,8-Tetrahydromethanopterin + L-Glutamate <=> ADP + Orthophosphate + Tetrahydrosarcinapterin (R09594, EC 6.3.2.33). Catalysed by tetrahydromethanopterin:alpha-L-glutamate ligase: LD85_0147.
- Reduced FMN => Dimethylbenzimidazole. Reduced FMN + Oxygen <=> Dimethylbenzimidazole + D-Erythrose 4-phosphate + H2O (R09083, EC 1.13.11.79). Catalysed by 5,6-dimethylbenzimidazole synthase: LD85_3070.
- Octanoic acid => [Lipoyl-carrier protein E2]-N6-octanoyl-L-lysine. ATP + Octanoic acid + Lipoyl-carrier protein E2 <=> [Lipoyl-carrier protein E2]-N6-octanoyl-L-lysine + AMP + Diphosphate (R12429, EC 6.3.1.20). Catalysed by lipoate---protein ligase: LD85_1231, LD85_2482.

Modules complete in this genome
- Adenine ribonucleotide biosynthesis, IMP => ADP,ATP (M00049)
- De novo pyrimidine biosynthesis, glutamine (+ PRPP) => UMP (M00051)
- Pyrimidine ribonucleotide biosynthesis, UMP => UDP/UTP,CDP/CTP (M00052)
- Molybdenum cofactor biosynthesis, GTP => molybdenum cofactor (M00880)
- Pyridoxal phosphate biosynthesis, R5P + glyceraldehyde-3P + glutamine => pyridoxal-P (M00916)
